Pathway: Biosynthesis of various siderophores - Acinetobacter sp. Ac-14
KEGG pathway acic00975
Organism: Acinetobacter sp. Ac-14 (Prokaryotes > Bacteria > other Gammaproteobacteria > Acinetobacter)
Projected from a reference pathway through KEGG orthologs, so not all of it need apply to this organism.
Only part of this genome's gene assignments is listed here.
Class: Metabolism > Biosynthesis of other secondary metabolites

[Reactions]
O-Phospho-L-serine => N-[(2S)-2-Amino-2-carboxyethyl]-L-glutamate. O-Phospho-L-serine + L-Glutamate <=> N-[(2S)-2-Amino-2-carboxyethyl]-L-glutamate + Orthophosphate (R11705, EC 2.5.1.140). Catalysed by N-(2-amino-2-carboxyethyl)-L-glutamate synthase: sbnA (IOD65_08455).
N-[(2S)-2-Amino-2-carboxyethyl]-L-glutamate => L-2,3-Diaminopropanoate. N-[(2S)-2-Amino-2-carboxyethyl]-L-glutamate + NAD+ + H2O <=> 2-Oxoglutarate + L-2,3-Diaminopropanoate + NADH + H+ (R11655, EC 1.5.1.51). Catalysed by N-[(2S)-2-amino-2-carboxyethyl]-L-glutamate dehydrogenase: sbnB (IOD65_08450).
Links L-Aspartate 4-semialdehyde and L-2,4-Diaminobutanoate. L-Glutamate + L-Aspartate 4-semialdehyde <=> 2-Oxoglutarate + L-2,4-Diaminobutanoate (R06977, EC 2.6.1.76). Catalysed by diaminobutyrate-2-oxoglutarate transaminase: IOD65_06315.
